A KEGG organism pathway
Organism: Yersinia pseudotuberculosis YPIII (serotype O:3) (Prokaryotes > Bacteria > Enterobacteria > Yersinia) (part 1 of 2)
Genes are placed on KEGG's reference pathway by orthology. The organism may not use every step.

Reaction sequence 1
Step 1: beta-D-Glucose 6-phosphate <=> D-Glucono-1,5-lactone 6-phosphate. beta-D-Glucose 6-phosphate + NADP+ <=> D-Glucono-1,5-lactone 6-phosphate + NADPH + H+ (R02736, EC 1.1.1.363, 1.1.1.49). Catalysed by glucose-6-phosphate 1-dehydrogenase: YPK_2134. Alternatively: beta-D-Glucose 6-phosphate + NAD+ <=> D-Glucono-1,5-lactone 6-phosphate + NADH + H+ (R10907, EC 1.1.1.363). Catalysed by glucose-6-phosphate 1-dehydrogenase: YPK_2134.
Step 2: D-Glucono-1,5-lactone 6-phosphate <=> 6-Phospho-D-gluconate. D-Glucono-1,5-lactone 6-phosphate + H2O <=> 6-Phospho-D-gluconate (R02035, EC 3.1.1.31). Catalysed by 6-phosphogluconolactonase: YPK_2933.
Step 3: 6-Phospho-D-gluconate <=> D-Ribulose 5-phosphate. 6-Phospho-D-gluconate + NADP+ <=> D-Ribulose 5-phosphate + CO2 + NADPH + H+ (R01528, EC 1.1.1.44). Catalysed by 6-phosphogluconate dehydrogenase: YPK_2535. Alternatively: 6-Phospho-D-gluconate + NAD+ <=> D-Ribulose 5-phosphate + CO2 + NADH + H+ (R10221, EC 1.1.1.343). Catalysed by 6-phosphogluconate dehydrogenase: YPK_2535.
Step 4: D-Ribulose 5-phosphate <=> D-Xylulose 5-phosphate (R01529, EC 5.1.3.1). Catalysed by ribulose-phosphate 3-epimerase: YPK_0229.
Step 5: From the product of step 3: D-Ribulose 5-phosphate <=> D-Ribose 5-phosphate. D-Ribose 5-phosphate <=> D-Ribulose 5-phosphate (R01056, EC 5.3.1.6). Catalysed by ribose 5-phosphate isomerase A: YPK_0858, YPK_2769; ribose 5-phosphate isomerase B: YPK_3422.
Step 6: D-Ribose 5-phosphate + D-Xylulose 5-phosphate <=> Sedoheptulose 7-phosphate + D-Glyceraldehyde 3-phosphate. Sedoheptulose 7-phosphate + D-Glyceraldehyde 3-phosphate <=> D-Ribose 5-phosphate + D-Xylulose 5-phosphate (R01641, EC 2.2.1.1). Catalysed by transketolase: YPK_0850, YPK_3382, YPK_3383.
Step 7: Sedoheptulose 7-phosphate + D-Glyceraldehyde 3-phosphate <=> D-Erythrose 4-phosphate + D-Fructose 6-phosphate (R08575, EC 2.2.1.2). Catalysed by transaldolase: YPK_3599.
Step 8: D-Erythrose 4-phosphate + D-Xylulose 5-phosphate <=> D-Fructose 6-phosphate + D-Glyceraldehyde 3-phosphate. D-Fructose 6-phosphate + D-Glyceraldehyde 3-phosphate <=> D-Erythrose 4-phosphate + D-Xylulose 5-phosphate (R01067, EC 2.2.1.1). Catalysed by transketolase: YPK_0850, YPK_3382, YPK_3383.
Step 9: D-Fructose 6-phosphate <=> alpha-D-Glucose 6-phosphate. alpha-D-Glucose 6-phosphate <=> D-Fructose 6-phosphate (R13199, EC 5.3.1.9). Catalysed by glucose-6-phosphate isomerase: YPK_0373.
Step 10: alpha-D-Glucose 6-phosphate <=> beta-D-Glucose 6-phosphate (R02739, EC 5.1.3.15, 5.3.1.9). Catalysed by glucose-6-phosphate 1-epimerase: YPK_2097; glucose-6-phosphate isomerase: YPK_0373.

Reaction sequence 2
Step 1: 3,4-Dihydroxyphenylacetate <=> 2-Hydroxy-5-carboxymethylmuconate semialdehyde. 3,4-Dihydroxyphenylacetate + Oxygen <=> 2-Hydroxy-5-carboxymethylmuconate semialdehyde (R03303, EC 1.13.11.15). Catalysed by 3,4-dihydroxyphenylacetate 2,3-dioxygenase: YPK_2458.
Step 2: 2-Hydroxy-5-carboxymethylmuconate semialdehyde <=> 5-Carboxymethyl-2-hydroxymuconate. 2-Hydroxy-5-carboxymethylmuconate semialdehyde + NAD+ + H2O <=> 5-Carboxymethyl-2-hydroxymuconate + NADH + H+ (R04418, EC 1.2.1.60). Catalysed by 5-carboxymethyl-2-hydroxymuconic-semialdehyde dehydrogenase: YPK_2459.
Step 3: 5-Carboxymethyl-2-hydroxymuconate <=> 5-Carboxy-2-oxohept-3-enedioate (R04379, EC 5.3.3.10). Catalysed by 5-carboxymethyl-2-hydroxymuconate isomerase: YPK_2457.
Step 4: 5-Carboxy-2-oxohept-3-enedioate <=> 2-Hydroxyhepta-2,4-dienedioate. 5-Carboxy-2-oxohept-3-enedioate <=> 2-Hydroxyhepta-2,4-dienedioate + CO2 (R04380, EC 4.1.1.68). Catalysed by 5-oxopent-3-ene-1,2,5-tricarboxylate decarboxylase / 2-hydroxyhepta-2,4-diene-1,7-dioate isomerase: YPK_2460, YPK_2461.
Step 5: 2-Hydroxyhepta-2,4-dienedioate <=> 2-Oxohept-3-enedioate. 2-Oxohept-3-enedioate <=> 2-Hydroxyhepta-2,4-dienedioate (R04134, EC 5.3.3.-). Catalysed by 5-oxopent-3-ene-1,2,5-tricarboxylate decarboxylase / 2-hydroxyhepta-2,4-diene-1,7-dioate isomerase: YPK_2460, YPK_2461.

Reaction sequence 3
Step 1: D-Galacturonate <=> D-Tagaturonate (R01983, EC 5.3.1.12). Catalysed by glucuronate isomerase: YPK_0554.
Step 2: D-Tagaturonate <=> D-Altronate. D-Altronate + NAD+ <=> D-Tagaturonate + NADH + H+ (R02555, EC 1.1.1.58). Catalysed by tagaturonate reductase: YPK_0555.
Step 3: D-Altronate <=> 2-Dehydro-3-deoxy-D-gluconate. D-Altronate <=> 2-Dehydro-3-deoxy-D-gluconate + H2O (R01540, EC 4.2.1.7). Catalysed by altronate hydrolase: YPK_0556.
Step 4: 2-Dehydro-3-deoxy-D-gluconate <=> 2-Dehydro-3-deoxy-6-phospho-D-gluconate. ATP + 2-Dehydro-3-deoxy-D-gluconate <=> ADP + 2-Dehydro-3-deoxy-6-phospho-D-gluconate (R01541, EC 2.7.1.45). Catalysed by 2-dehydro-3-deoxygluconokinase: YPK_0101.
Step 5: 2-Dehydro-3-deoxy-6-phospho-D-gluconate <=> Pyruvate + D-Glyceraldehyde 3-phosphate. 2-Dehydro-3-deoxy-6-phospho-D-gluconate <=> D-Glyceraldehyde 3-phosphate + Pyruvate (R05605, EC 4.1.2.14). Catalysed by 2-dehydro-3-deoxyphosphogluconate aldolase / (4S)-4-hydroxy-2-oxoglutarate aldolase: YPK_2132.

Reaction sequence 4
Step 1: Sulfate <=> Adenylyl sulfate. ATP + Sulfate <=> Diphosphate + Adenylyl sulfate (R00529, EC 2.7.7.4). Catalysed by sulfate adenylyltransferase subunit 1: YPK_3435; sulfate adenylyltransferase subunit 2: YPK_3436.
Step 2: Adenylyl sulfate <=> 3'-Phosphoadenylyl sulfate. ATP + Adenylyl sulfate <=> ADP + 3'-Phosphoadenylyl sulfate (R00509, EC 2.7.1.25). Catalysed by adenylylsulfate kinase: YPK_3434.
Step 3: 3'-Phosphoadenylyl sulfate <=> Sulfite. Thioredoxin + 3'-Phosphoadenylyl sulfate <=> Thioredoxin disulfide + Sulfite + Adenosine 3',5'-bisphosphate (R02021, EC 1.8.4.8). Catalysed by phosphoadenosine phosphosulfate reductase: YPK_3440.
Step 4: Sulfite <=> Hydrogen sulfide. Hydrogen sulfide + 3 NADP+ + 3 H2O <=> Sulfite + 3 NADPH + 3 H+ (R00858, EC 1.8.1.2). Catalysed by sulfite reductase (NADPH) flavoprotein alpha-component: YPK_3442; sulfite reductase (NADPH) hemoprotein beta-component: YPK_3441.

Reaction sequence 5
Step 1: Nitrate => Nitrite. Nitrite + Acceptor + H2O <=> Nitrate + Reduced acceptor (R00798, EC 1.7.99.-). Catalysed by nitrate reductase (cytochrome): YPK_1387; nitrate reductase (cytochrome), electron transfer subunit: YPK_1388. Alternatively: 2 Ferrocytochrome + Nitrate <=> 2 Ferricytochrome + Nitrite + H2O (R03071, EC 1.9.6.1). Catalysed by nitrate reductase (cytochrome): YPK_1387.
Step 2: Nitrite <=> Ammonia. Ammonia + 3 NAD+ + 2 H2O <=> Nitrite + 3 NADH + 3 H+ (R00787, EC 1.7.1.15). Catalysed by nitrite reductase (NADH) large subunit: YPK_0235; nitrite reductase (NADH) small subunit: YPK_0234.

Reaction sequence 6
Step 1: Acetyl-CoA <=> Acetyl phosphate. Acetyl-CoA + Orthophosphate <=> CoA + Acetyl phosphate (R00230, EC 2.3.1.8). Catalysed by phosphate acetyltransferase: YPK_1550.
Step 2: Acetyl phosphate <=> Acetate. ATP + Acetate <=> ADP + Acetyl phosphate (R00315, EC 2.7.2.1). Catalysed by acetate kinase: YPK_1551.

Reaction sequence 7
Step 1: Phosphoenolpyruvate + CO2 <=> Oxaloacetate. Orthophosphate + Oxaloacetate <=> H2O + Phosphoenolpyruvate + CO2 (R00345, EC 4.1.1.31). Catalysed by phosphoenolpyruvate carboxylase: YPK_4091.
Step 2: Oxaloacetate <=> (S)-Malate. (S)-Malate + NAD+ <=> Oxaloacetate + NADH + H+ (R00342, EC 1.1.1.37). Catalysed by malate dehydrogenase: YPK_3761.

Reaction sequence 8 (genes listed for only part of it)
Step 1: CO2 + D-Ribulose 1,5-bisphosphate <=> 3-Phospho-D-glycerate. Reaction R00024. No gene is listed for this step.
Step 2: 3-Phospho-D-glycerate <=> 3-Phospho-D-glyceroyl phosphate. ATP + 3-Phospho-D-glycerate <=> ADP + 3-Phospho-D-glyceroyl phosphate (R01512, EC 2.7.2.3). Catalysed by phosphoglycerate kinase: YPK_0852.
Step 3: 3-Phospho-D-glyceroyl phosphate <=> D-Glyceraldehyde 3-phosphate. D-Glyceraldehyde 3-phosphate + Orthophosphate + NAD+ <=> 3-Phospho-D-glyceroyl phosphate + NADH + H+ (R01061, EC 1.2.1.12). Catalysed by glyceraldehyde 3-phosphate dehydrogenase (phosphorylating): YPK_2096.
Step 4: D-Glyceraldehyde 3-phosphate <=> Glycerone phosphate (R01015, EC 5.3.1.1). Catalysed by triosephosphate isomerase (TIM): YPK_4118.
Step 5: D-Glyceraldehyde 3-phosphate + Glycerone phosphate <=> D-Fructose 1,6-bisphosphate. D-Fructose 1,6-bisphosphate <=> Glycerone phosphate + D-Glyceraldehyde 3-phosphate (R01068, EC 4.1.2.13). Catalysed by fructose-bisphosphate aldolase, class II: YPK_0129, YPK_0853.
Step 6: D-Fructose 1,6-bisphosphate <=> D-Fructose 6-phosphate. D-Fructose 1,6-bisphosphate + H2O <=> D-Fructose 6-phosphate + Orthophosphate (R00762, EC 3.1.3.11). Catalysed by fructose-1,6-bisphosphatase II: YPK_4114; fructose-1,6-bisphosphatase I: YPK_3766.
Step 7: D-Fructose 6-phosphate + D-Glyceraldehyde 3-phosphate <=> D-Erythrose 4-phosphate + D-Xylulose 5-phosphate. Reaction R01067 (YPK_0850, YPK_3382, YPK_3383), as in step 8 of reaction sequence 1.
Step 8: D-Erythrose 4-phosphate + Glycerone phosphate <=> Sedoheptulose 1,7-bisphosphate. Sedoheptulose 1,7-bisphosphate <=> Glycerone phosphate + D-Erythrose 4-phosphate (R01829, EC 4.1.2.13). Catalysed by fructose-bisphosphate aldolase, class II: YPK_0129, YPK_0853.
Step 9: From the product of step 7: D-Erythrose 4-phosphate + D-Fructose 6-phosphate <=> Sedoheptulose 7-phosphate + D-Glyceraldehyde 3-phosphate. Reaction R08575 (YPK_3599), as in step 7 of reaction sequence 1.
Step 10: From the product of step 8: Sedoheptulose 1,7-bisphosphate <=> Sedoheptulose 7-phosphate. Reaction R01845. No gene is listed for this step.
Step 11: Sedoheptulose 7-phosphate + D-Glyceraldehyde 3-phosphate <=> D-Ribose 5-phosphate + D-Xylulose 5-phosphate. Reaction R01641 (YPK_0850, YPK_3382, YPK_3383), as in step 6 of reaction sequence 1.
Step 12: D-Ribose 5-phosphate <=> D-Ribulose 5-phosphate. Reaction R01056 (YPK_0858, YPK_2769, YPK_3422), as in step 5 of reaction sequence 1.
Step 13: From the product of step 11: D-Xylulose 5-phosphate <=> D-Ribulose 5-phosphate. Reaction R01529 (YPK_0229), as in step 4 of reaction sequence 1.
Step 14: D-Ribulose 5-phosphate <=> D-Ribulose 1,5-bisphosphate. ATP + D-Ribulose 5-phosphate <=> ADP + D-Ribulose 1,5-bisphosphate (R01523, EC 2.7.1.19). Catalysed by phosphoribulokinase: YPK_0254.

Reaction sequence 9 (genes listed for only part of it)
Step 1: Acetyl-CoA <=> Pyruvate. 2 Reduced ferredoxin + Acetyl-CoA + CO2 + 2 H+ <=> 2 Oxidized ferredoxin + Pyruvate + CoA (R01196, EC 1.2.7.1). Catalysed by pyruvate-ferredoxin/flavodoxin oxidoreductase: YPK_1913. Alternatively: Pyruvate + CoA + Oxidized flavodoxin <=> Acetyl-CoA + CO2 + Reduced flavodoxin (R10866, EC 1.2.8.1). Catalysed by pyruvate-ferredoxin/flavodoxin oxidoreductase: YPK_1913.
Step 2: Pyruvate <=> Phosphoenolpyruvate. ATP + Pyruvate + H2O <=> AMP + Phosphoenolpyruvate + Orthophosphate (R00199, EC 2.7.9.2). Catalysed by pyruvate, water dikinase: YPK_1843.
Step 3: Phosphoenolpyruvate <=> Oxaloacetate. Reaction R00345 (YPK_4091), as in step 1 of reaction sequence 7.
Step 4: Oxaloacetate <=> (S)-Malate. Reaction R00342 (YPK_3761), as in step 2 of reaction sequence 7.
Step 5: (S)-Malate <=> Fumarate. (S)-Malate <=> Fumarate + H2O (R01082, EC 4.2.1.2). Catalysed by fumarate hydratase, class I: YPK_3404; fumarate hydratase, class II: YPK_1985.
Step 6: Fumarate <=> Succinate. Quinone + Succinate <=> Hydroquinone + Fumarate (R02164, EC 1.3.5.1). Catalysed by succinate dehydrogenase flavoprotein subunit: YPK_2970; succinate dehydrogenase iron-sulfur subunit: YPK_2969; succinate dehydrogenase cytochrome b subunit: YPK_2972; succinate dehydrogenase membrane anchor subunit: YPK_2971; succinate dehydrogenase flavoprotein subunit: YPK_3813; succinate dehydrogenase iron-sulfur subunit: YPK_3814; succinate dehydrogenase subunit C: YPK_3815; succinate dehydrogenase subunit D: YPK_3816.
Step 7: Succinate <=> Succinyl-CoA. ATP + Succinate + CoA <=> ADP + Orthophosphate + Succinyl-CoA (R00405, EC 6.2.1.5). Catalysed by succinyl-CoA synthetase alpha subunit: YPK_2965; succinyl-CoA synthetase beta subunit: YPK_2966.
Step 8: Succinyl-CoA <=> 2-Oxoglutarate. Reaction R01197. No gene is listed for this step.
Step 9: 2-Oxoglutarate <=> Isocitrate. Isocitrate + NADP+ <=> 2-Oxoglutarate + CO2 + NADPH + H+ (R00267, EC 1.1.1.42). Catalysed by isocitrate dehydrogenase: YPK_1723.
Step 10: Isocitrate <=> cis-Aconitate. Isocitrate <=> cis-Aconitate + H2O (R01900, EC 4.2.1.3). Catalysed by aconitate hydratase: YPK_2030; aconitate hydratase 2 / 2-methylisocitrate dehydratase: YPK_3487.
Step 11: cis-Aconitate <=> Citrate. Citrate <=> cis-Aconitate + H2O (R01325, EC 4.2.1.3). Catalysed by aconitate hydratase: YPK_2030; aconitate hydratase 2 / 2-methylisocitrate dehydratase: YPK_3487.
Step 12: Citrate <=> (3S)-Citryl-CoA. Reaction R01322. No gene is listed for this step.
Step 13: (3S)-Citryl-CoA <=> Oxaloacetate + Acetyl-CoA. Reaction R00354. No gene is listed for this step.

Reaction sequence 10 (genes listed for only part of it)
Step 1: Ascorbate <=> L-Ascorbate 6-phosphate. Protein N(pi)-phospho-L-histidine + Ascorbate <=> Protein histidine + L-Ascorbate 6-phosphate (R07671, EC 2.7.1.194). Catalysed by ascorbate PTS system EIIA or EIIAB component: YPK_1548; ascorbate PTS system EIIB component: YPK_1547; ascorbate PTS system EIIC component: YPK_1546.
Step 2: L-Ascorbate 6-phosphate <=> 3-Dehydro-L-gulonate 6-phosphate. Reaction R07677. No gene is listed for this step.
Step 3: 3-Dehydro-L-gulonate 6-phosphate <=> L-Xylulose 5-phosphate. Reaction R07125. No gene is listed for this step.
Step 4: L-Xylulose 5-phosphate <=> L-Ribulose 5-phosphate. L-Ribulose 5-phosphate <=> L-Xylulose 5-phosphate (R03244, EC 5.1.3.22). Catalysed by L-ribulose-5-phosphate 3-epimerase: YPK_3402.
Step 5: L-Ribulose 5-phosphate <=> D-Xylulose 5-phosphate (R05850, EC 5.1.3.4). Catalysed by L-ribulose-5-phosphate 4-epimerase: YPK_2021, YPK_3395.

Further reactions
  Acetyl-CoA <=> Malonyl-CoA. ATP + Acetyl-CoA + HCO3- <=> ADP + Orthophosphate + Malonyl-CoA (R00742, EC 6.4.1.2). Catalysed by acetyl-CoA carboxylase, biotin carboxylase subunit: YPK_0458; acetyl-CoA carboxylase carboxyl transferase subunit alpha: YPK_1082; acetyl-CoA carboxylase carboxyl transferase subunit beta: YPK_1531; acetyl-CoA carboxylase biotin carboxyl carrier protein: YPK_0459.
  3-Hydroxypropionyl-CoA <=> Propenoyl-CoA. 3-Hydroxypropionyl-CoA <=> Propenoyl-CoA + H2O (R03045, EC 4.2.1.17). Catalysed by 3-hydroxyacyl-CoA dehydrogenase / enoyl-CoA hydratase / 3-hydroxybutyryl-CoA epimerase: YPK_1509; 3-hydroxyacyl-CoA dehydrogenase / enoyl-CoA hydratase / 3-hydroxybutyryl-CoA epimerase / enoyl-CoA isomerase: YPK_3933.
  Propenoyl-CoA <=> Propanoyl-CoA. Propanoyl-CoA + NADP+ <=> Propenoyl-CoA + NADPH + H+ (R00919, EC 1.3.1.-). Catalysed by acrylyl-CoA reductase (NADPH): YPK_0463.
  Crotonoyl-CoA <=> (S)-3-Hydroxybutanoyl-CoA. (S)-3-Hydroxybutanoyl-CoA <=> Crotonoyl-CoA + H2O (R03026, EC 4.2.1.17). Catalysed by 3-hydroxyacyl-CoA dehydrogenase / enoyl-CoA hydratase / 3-hydroxybutyryl-CoA epimerase: YPK_1509; 3-hydroxyacyl-CoA dehydrogenase / enoyl-CoA hydratase / 3-hydroxybutyryl-CoA epimerase / enoyl-CoA isomerase: YPK_3933.
  (S)-3-Hydroxybutanoyl-CoA <=> Acetoacetyl-CoA. (S)-3-Hydroxybutanoyl-CoA + NAD+ <=> Acetoacetyl-CoA + NADH + H+ (R01975, EC 1.1.1.35). Catalysed by 3-hydroxyacyl-CoA dehydrogenase / enoyl-CoA hydratase / 3-hydroxybutyryl-CoA epimerase: YPK_1509; 3-hydroxyacyl-CoA dehydrogenase / enoyl-CoA hydratase / 3-hydroxybutyryl-CoA epimerase / enoyl-CoA isomerase: YPK_3933.
  Acetoacetyl-CoA <=> Acetyl-CoA. 2 Acetyl-CoA <=> CoA + Acetoacetyl-CoA (R00238, EC 2.3.1.16). Catalysed by acetyl-CoA acyltransferase: YPK_1508, YPK_3934.
  2-Hydroxymuconate <=> gamma-Oxalocrotonate (R03966, EC 5.3.2.6). Catalysed by 4-oxalocrotonate tautomerase: YPK_0102.
  Acetaldehyde <=> Acetyl-CoA. Acetaldehyde + CoA + NAD+ <=> Acetyl-CoA + NADH + H+ (R00228, EC 1.2.1.10). Catalysed by acetaldehyde dehydrogenase / alcohol dehydrogenase: YPK_2072.
  2-Hydroxy-5-methyl-cis,cis-muconate <=> 2-Oxo-5-methyl-cis-muconate (R05389, EC 5.3.2.6). Catalysed by 4-oxalocrotonate tautomerase: YPK_0102.
  Oxaloacetate + Acetyl-CoA <=> Citrate. Citrate + CoA <=> Acetyl-CoA + H2O + Oxaloacetate (R00351, EC 2.3.3.1). Catalysed by citrate synthase: YPK_2973.
  Isocitrate <=> Oxalosuccinate. Isocitrate + NADP+ <=> Oxalosuccinate + NADPH + H+ (R01899, EC 1.1.1.42). Catalysed by isocitrate dehydrogenase: YPK_1723.
  Oxalosuccinate <=> 2-Oxoglutarate. Oxalosuccinate <=> 2-Oxoglutarate + CO2 (R00268, EC 1.1.1.42). Catalysed by isocitrate dehydrogenase: YPK_1723.
  2-Oxoglutarate <=> L-Glutamate. L-Glutamate + NADP+ + H2O <=> 2-Oxoglutarate + Ammonia + NADPH + H+ (R00248, EC 1.4.1.13, 1.4.1.4). Catalysed by glutamate dehydrogenase (NADP+): YPK_0119; glutamate synthase (NADPH) large chain: YPK_0530; glutamate synthase (NADPH) small chain: YPK_0529.
  5-Oxopentanoate <=> Glutarate. 5-Oxopentanoate + NAD+ + H2O <=> Glutarate + NADH + H+ (R02401, EC 1.2.1.20). Catalysed by succinate-semialdehyde dehydrogenase / glutarate-semialdehyde dehydrogenase: YPK_0486, YPK_2771.
  L-Lysine <=> D-Lysine (R00460, EC 5.1.1.10). Catalysed by amino-acid racemase: YPK_1521; amino-acid racemase: YPK_1764.
  2-Oxoadipate <=> (R)-2-Hydroxyglutarate. 2-Oxoadipate + Oxygen <=> (R)-2-Hydroxyglutarate + CO2 (R13011, EC 1.13.11.93). Catalysed by 2-oxoadipate dioxygenase/decarboxylase: YPK_2663.
  (R)-2-Hydroxyglutarate <=> 2-Oxoglutarate (R13036, EC 1.1.-.-). Catalysed by (R)-2-hydroxyglutarate dehydrogenase: YPK_1845.
  Glycine <=> L-Serine. 5,10-Methylenetetrahydrofolate + Glycine + H2O <=> Tetrahydrofolate + L-Serine (R00945, EC 2.1.2.1). Catalysed by glycine hydroxymethyltransferase: YPK_1265.
  Hydroxypyruvate <=> D-Glycerate. D-Glycerate + NAD+ <=> Hydroxypyruvate + NADH + H+ (R01388, EC 1.1.1.81). Catalysed by glyoxylate/hydroxypyruvate/2-ketogluconate reductase: YPK_0017.
  D-Glycerate <=> 2-Phospho-D-glycerate. D-Glycerate + ATP <=> 2-Phospho-D-glycerate + ADP (R08572, EC 2.7.1.165). Catalysed by glycerate 2-kinase: YPK_0111.
  2-Phospho-D-glycerate <=> Phosphoenolpyruvate. 2-Phospho-D-glycerate <=> Phosphoenolpyruvate + H2O (R00658, EC 4.2.1.11). Catalysed by enolase 1/2/3: YPK_3446.
  5-Carboxy-2-pentenoyl-CoA <=> (3S)-3-Hydroxyadipyl-CoA. 5-Carboxy-2-pentenoyl-CoA + H2O <=> (3S)-3-Hydroxyadipyl-CoA (R06942, EC 4.2.1.17). Catalysed by 3-hydroxyacyl-CoA dehydrogenase / enoyl-CoA hydratase / 3-hydroxybutyryl-CoA epimerase: YPK_1509; 3-hydroxyacyl-CoA dehydrogenase / enoyl-CoA hydratase / 3-hydroxybutyryl-CoA epimerase / enoyl-CoA isomerase: YPK_3933.
  (3S)-3-Hydroxyadipyl-CoA <=> 3-Oxoadipyl-CoA. (3S)-3-Hydroxyadipyl-CoA + NAD+ <=> 3-Oxoadipyl-CoA + NADH + H+ (R06941, EC 1.1.1.35). Catalysed by 3-hydroxyacyl-CoA dehydrogenase / enoyl-CoA hydratase / 3-hydroxybutyryl-CoA epimerase: YPK_1509; 3-hydroxyacyl-CoA dehydrogenase / enoyl-CoA hydratase / 3-hydroxybutyryl-CoA epimerase / enoyl-CoA isomerase: YPK_3933.
  3-Oxoadipyl-CoA <=> Succinyl-CoA. Succinyl-CoA + Acetyl-CoA <=> CoA + 3-Oxoadipyl-CoA (R00829, EC 2.3.1.16). Catalysed by acetyl-CoA acyltransferase: YPK_1508, YPK_3934.
  Acetate <=> Acetyl-CoA. ATP + Acetate + CoA <=> AMP + Diphosphate + Acetyl-CoA (R00235, EC 6.2.1.1). Catalysed by acetyl-CoA synthetase: YPK_3921.
  CO2 <=> Formate. CO2 + Hydrogen <=> Formate (R12754, EC 1.17.98.5). Catalysed by formate dehydrogenase (hydrogenase) / hydrogen-dependent carbon dioxide reductase: YPK_3829.
  10-Formyltetrahydrofolate <=> 5,10-Methenyltetrahydrofolate. 5,10-Methenyltetrahydrofolate + H2O <=> 10-Formyltetrahydrofolate + H+ (R01655, EC 3.5.4.9). Catalysed by methylenetetrahydrofolate dehydrogenase (NADP+) / methenyltetrahydrofolate cyclohydrolase: YPK_3150.
  5,10-Methenyltetrahydrofolate <=> 5,10-Methylenetetrahydrofolate. 5,10-Methylenetetrahydrofolate + NADP+ <=> 5,10-Methenyltetrahydrofolate + NADPH (R01220, EC 1.5.1.5). Catalysed by methylenetetrahydrofolate dehydrogenase (NADP+) / methenyltetrahydrofolate cyclohydrolase: YPK_3150.
  5,10-Methylenetetrahydrofolate <=> 5-Methyltetrahydrofolate. 5-Methyltetrahydrofolate + NAD+ <=> 5,10-Methylenetetrahydrofolate + NADH + H+ (R07168, EC 1.5.1.54). Catalysed by methylenetetrahydrofolate reductase (NADH): YPK_3884, YPK_4093.
  L-Lysine <=> Cadaverine. L-Lysine <=> Cadaverine + CO2 (R00462, EC 4.1.1.18). Catalysed by lysine decarboxylase: YPK_2547.
  (2R)-3-Sulfolactate <=> 3-Sulfopyruvate. (2R)-3-Sulfolactate + NAD+ <=> 3-Sulfopyruvate + NADH + H+ (R07136, EC 1.1.1.37). Catalysed by malate dehydrogenase: YPK_3761.
  L-Aspartate <=> 4-Phospho-L-aspartate. ATP + L-Aspartate <=> ADP + 4-Phospho-L-aspartate (R00480, EC 2.7.2.4). Catalysed by aspartate kinase: YPK_0372; bifunctional aspartokinase / homoserine dehydrogenase 1: YPK_3604; bifunctional aspartokinase / homoserine dehydrogenase 2: YPK_4094.
  4-Phospho-L-aspartate <=> L-Aspartate 4-semialdehyde. L-Aspartate 4-semialdehyde + Orthophosphate + NADP+ <=> 4-Phospho-L-aspartate + NADPH + H+ (R02291, EC 1.2.1.11). Catalysed by aspartate-semialdehyde dehydrogenase: YPK_0141.
  3-Oxopropanoate <=> Acetyl-CoA. 3-Oxopropanoate + CoA + NAD+ <=> Acetyl-CoA + CO2 + NADH + H+ (R00705, EC 1.2.1.18, 1.2.1.27). Catalysed by malonate-semialdehyde dehydrogenase (acetylating) / methylmalonate-semialdehyde dehydrogenase: YPK_3049.
  3-Oxopropanoate <=> Acetyl-CoA. 3-Oxopropanoate + CoA + NADP+ <=> Acetyl-CoA + CO2 + NADPH + H+ (R00706, EC 1.2.1.18). Catalysed by malonate-semialdehyde dehydrogenase (acetylating) / methylmalonate-semialdehyde dehydrogenase: YPK_3049.
  D-Fructose 6-phosphate <=> D-Fructose 1,6-bisphosphate. ATP + D-Fructose 6-phosphate <=> ADP + D-Fructose 1,6-bisphosphate (R00756, EC 2.7.1.11). Catalysed by 6-phosphofructokinase 1: YPK_4126.
  6-Phospho-D-gluconate <=> 2-Dehydro-3-deoxy-6-phospho-D-gluconate. 6-Phospho-D-gluconate <=> 2-Dehydro-3-deoxy-6-phospho-D-gluconate + H2O (R02036, EC 4.2.1.12). Catalysed by phosphogluconate dehydratase: YPK_1582.
  Oxaloacetate <=> Phosphoenolpyruvate. ATP + Oxaloacetate <=> ADP + Phosphoenolpyruvate + CO2 (R00341, EC 4.1.1.49). Catalysed by phosphoenolpyruvate carboxykinase (ATP): YPK_0174.
  (S)-Malate <=> Pyruvate + CO2. (S)-Malate + NADP+ <=> Pyruvate + CO2 + NADPH + H+ (R00216, EC 1.1.1.40). Catalysed by malate dehydrogenase (oxaloacetate-decarboxylating)(NADP+): YPK_1391.
  (Z)-But-2-ene-1,2,3-tricarboxylate <=> (2S,3R)-3-Hydroxybutane-1,2,3-tricarboxylate. (2S,3R)-3-Hydroxybutane-1,2,3-tricarboxylate <=> (Z)-But-2-ene-1,2,3-tricarboxylate + H2O (R04425, EC 4.2.1.99). Catalysed by aconitate hydratase 2 / 2-methylisocitrate dehydratase: YPK_3487; aconitate hydratase A / 2-methylisocitrate dehydratase: YPK_2030.
  Acetaldehyde <=> Acetate. Acetaldehyde + NADP+ + H2O <=> Acetate + NADPH + H+ (R00711, EC 1.2.1.-). Catalysed by aldehyde dehydrogenase: YPK_1974.
  Glycolate <=> Glyoxylate. Glycolate + NADP+ <=> Glyoxylate + NADPH + H+ (R00465, EC 1.1.1.79). Catalysed by glyoxylate/hydroxypyruvate/2-ketogluconate reductase: YPK_0017.
  (S)-Malate <=> Glyoxylate. (S)-Malate + CoA <=> Acetyl-CoA + H2O + Glyoxylate (R00472, EC 2.3.3.9). Catalysed by malate synthase: YPK_0364.
  Pyruvate <=> Phosphoenolpyruvate. ATP + Pyruvate <=> ADP + Phosphoenolpyruvate (R00200, EC 2.7.1.40). Catalysed by pyruvate kinase: YPK_1855, YPK_2136.
  Pyruvate <=> Acetyl-CoA. Pyruvate + CoA + NAD+ <=> Acetyl-CoA + CO2 + NADH + H+ (R00209, EC 1.2.1.104). Catalysed by pyruvate dehydrogenase E1 component: YPK_3491; dihydrolipoyl dehydrogenase: YPK_3489, YPK_4081; pyruvate dehydrogenase E2 component (dihydrolipoyllysine-residue acetyltransferase): YPK_3490.
  Pyruvate <=> Acetyl-CoA. Acetyl-CoA + Formate <=> CoA + Pyruvate (R00212, EC 2.3.1.54). Catalysed by formate C-acetyltransferase: YPK_2677.
  Pyruvate + Succinate semialdehyde <=> 2,4-Dihydroxyhept-2-enedioate. Succinate semialdehyde + Pyruvate <=> 2,4-Dihydroxyhept-2-enedioate (R01647, EC 4.1.2.52). Catalysed by 4-hydroxy-2-oxoheptanedioate aldolase: YPK_2455.
  Succinate semialdehyde <=> Succinate. Succinate semialdehyde + NAD+ + H2O <=> Succinate + NADH + H+ (R00713, EC 1.2.1.16). Catalysed by succinate-semialdehyde dehydrogenase / glutarate-semialdehyde dehydrogenase: YPK_0486, YPK_2771.
  Succinate semialdehyde <=> Succinate. Succinate semialdehyde + NADP+ + H2O <=> Succinate + NADPH + H+ (R00714, EC 1.2.1.16, 1.2.1.79). Catalysed by succinate-semialdehyde dehydrogenase / glutarate-semialdehyde dehydrogenase: YPK_0486, YPK_2771.
  L-Glutamate <=> L-Glutamine. 2 L-Glutamate + NADP+ <=> L-Glutamine + 2-Oxoglutarate + NADPH + H+ (R00114, EC 1.4.1.13). Catalysed by glutamate synthase (NADPH) large chain: YPK_0530; glutamate synthase (NADPH) small chain: YPK_0529.
  2-Oxoglutarate <=> Succinyl-CoA. 2-Oxoglutarate + CoA + NAD+ <=> Succinyl-CoA + CO2 + NADH + H+ (R08549, EC 1.2.1.105). Catalysed by 2-oxoglutarate dehydrogenase E1 component: YPK_2968; dihydrolipoyl dehydrogenase: YPK_3489, YPK_4081; 2-oxoglutarate dehydrogenase E2 component (dihydrolipoamide succinyltransferase): YPK_2967.
  4-Aminobutanoate <=> Succinate semialdehyde. 4-Aminobutanoate + 2-Oxoglutarate <=> Succinate semialdehyde + L-Glutamate (R01648, EC 2.6.1.19). Catalysed by 4-aminobutyrate aminotransferase: YPK_1335.
  L-Glutamate <=> L-Glutamyl-tRNA(Glu). tRNA(Glu) + L-Glutamate + ATP <=> L-Glutamyl-tRNA(Glu) + Diphosphate + AMP (R05578, EC 6.1.1.17). Catalysed by glutamyl-tRNA synthetase: YPK_1437.
  L-Glutamyl-tRNA(Glu) <=> (S)-4-Amino-5-oxopentanoate. L-Glutamyl-tRNA(Glu) + NADPH + H+ <=> (S)-4-Amino-5-oxopentanoate + tRNA(Glu) + NADP+ (R04109, EC 1.2.1.70). Catalysed by glutamyl-tRNA reductase: YPK_2180.
  (S)-4-Amino-5-oxopentanoate <=> 5-Aminolevulinate. 5-Aminolevulinate <=> (S)-4-Amino-5-oxopentanoate (R02272, EC 5.4.3.8). Catalysed by glutamate-1-semialdehyde 2,1-aminomutase: YPK_3459.
  5-Aminolevulinate <=> Porphobilinogen. 2 5-Aminolevulinate <=> Porphobilinogen + 2 H2O (R00036, EC 4.2.1.24). Catalysed by porphobilinogen synthase: YPK_3938.
  Porphobilinogen <=> Hydroxymethylbilane. 4 Porphobilinogen + H2O <=> Hydroxymethylbilane + 4 Ammonia (R00084, EC 2.5.1.61). Catalysed by hydroxymethylbilane synthase: YPK_4016.
  Hydroxymethylbilane <=> Uroporphyrinogen III. Hydroxymethylbilane <=> Uroporphyrinogen III + H2O (R03165, EC 4.2.1.75). Catalysed by uroporphyrinogen-III synthase: YPK_4017.
  Uroporphyrinogen III <=> Precorrin 2. 2 S-Adenosyl-L-methionine + Uroporphyrinogen III <=> 2 S-Adenosyl-L-homocysteine + Precorrin 2 (R03194, EC 2.1.1.107). Catalysed by uroporphyrin-III C-methyltransferase / precorrin-2 dehydrogenase / sirohydrochlorin ferrochelatase: YPK_0232, YPK_3437; uroporphyrin-III C-methyltransferase: YPK_4018.

Name of this pathway: Microbial metabolism in diverse environments - Yersinia pseudotuberculosis YPIII (serotype O:3)
KEGG pathway ypy01120
Class: Pathway map
